Starch and sucrose metabolism in Saccharomyces cerevisiae S288C
Subsystem of Model Exported from COBRA Toolbox (hongzhonglu/yeast_GEM_multi_omics_analysis), a genome-scale metabolic model of Saccharomyces cerevisiae S288C. It holds 12 reactions and 21 genes.

1. 1,3-beta-glucan synthase (r_0005)
   UDP-D-glucose -> (1->3)-beta-D-glucan + H+ + UDP  (cytoplasm)
   Genes: (RHO1 [YPR165W] and FKS1 [YLR342W]) or (RHO1 [YPR165W] and GSC2 [YGR032W]) or (RHO1 [YPR165W] and FKS3 [YMR306W])
   Note: MetaNetX ID curated (PR #220)

2. 1,6-beta-glucan synthase (r_0006)
   UDP-D-glucose -> (1->6)-beta-D-glucan + H+ + UDP  (cytoplasm)
   Genes: SKN1 [YGR143W] or KRE6 [YPR159W]

3. alpha,alpha-trehalose-phosphate synthase (UDP-forming) (r_0195)
   D-glucose 6-phosphate + UDP-D-glucose -> alpha,alpha-trehalose 6-phosphate + H+ + UDP  (cytoplasm)
   Genes: (TPS1 [YBR126C] and TPS2 [YDR074W] and TSL1 [YML100W]) or (TPS1 [YBR126C] and TPS2 [YDR074W] and TPS3 [YMR261C])
   Note: MetaNetX ID curated (PR #220)

4. trehalose-phosphatase (r_1051)
   alpha,alpha-trehalose 6-phosphate + H2O -> phosphate + trehalose  (cytoplasm)
   Genes: (TPS1 [YBR126C] and TPS2 [YDR074W] and TSL1 [YML100W]) or (TPS1 [YBR126C] and TPS2 [YDR074W] and TPS3 [YMR261C])

5. exo-1,3-beta-glucan glucohydrase (r_0370)
   (1->3)-beta-D-glucan + H2O -> D-glucose  (cytoplasm)
   Genes: EXG2 [YDR261C] or BGL2 [YGR282C] or EXG1 [YLR300W] or DSE4 [YNR067C] or SPR1 [YOR190W]

6. glycogen (starch) synthase (r_0510)
   UDP-D-glucose -> glycogen + H+ + UDP  (cytoplasm)
   Genes: (GSY1 [YFR015C] and GLG2 [YJL137C]) or (GSY1 [YFR015C] and GLG1 [YKR058W]) or (GLG2 [YJL137C] and GSY2 [YLR258W]) or (GLG1 [YKR058W] and GSY2 [YLR258W])
   Note: MetaNetX ID curated (PR #220) | model.S(610,399) curated (PR #222)

7. glucan 1,4-alpha-glucosidase (r_0463)
   glycogen + H2O -> D-glucose  (cytoplasm)
   Genes: GDB1 [YPR184W]

8. sucrose glucohydrolase (r_4317)
   H2O + sucrose <-> D-fructose + D-glucose  (cytoplasm)
   Genes: IMA2 [YOL157C]
   Note: added after new annotation (PR #142)

9. Isomaltose 6-alpha-D-glucanohydrolase (r_4318)
   H2O + Isomaltose <-> D-glucose + alpha-D-Glucose  (cytoplasm)
   Genes: IMA2 [YOL157C]
   Note: added after new annotation (PR #142)

10. Dextrin 6-alpha-D-glucanohydrolase (r_4319)
   2 H2O + Dextrin <-> 2 D-glucose  (cytoplasm)
   Genes: IMA2 [YOL157C]
   Note: added after new annotation (PR #142)

11. Oligo-1,6-glucosidase IMA2 (EC 3.2.1.10) (Alpha-glucosidase) (Isomaltase 2) (r_4338)
   H2O + Starch <-> 2 alpha-D-Glucose  (cytoplasm)
   Genes: IMA2 [YOL157C]
   Note: added after new annotation (PR #142)

12. alpha-glucosidase (r_4378)
   H2O + 6-O-alpha-D-glucopyranosyl-D-fructofuranose -> D-fructose + D-glucose  (cytoplasm)